212042.8 (emmamglass/PATHGENN): Arginine and proline metabolism
Organism: Anaplasma phagocytophilum str. HZ
10 reactions and 7 genes.
The model file names no subsystems; reactions are grouped by the subsystem or pathway that their identifiers have in BiGG, VMH, KEGG or MetaCyc, so a group may be only a fragment of its pathway.
The model names genes by KEGG entries, such as aph:APH_0660. These are probably homologs, not this organism's own genes.

reaction | equation | compartment | EC | gene rule | PMID
rxn32253_c: L-erythro-4-Hydroxyglutamate:2-oxoglutarate aminotransferase | (2S,4R)-2-amino-4-hydroxypentanedioate + 2-Oxoglutarate <-> (2R)-2-hydroxy-4-oxopentanedioate + L-Glutamate | cytosol | 2.6.1.1, 2.6.1.23 | aph:APH_0660 | -
rxn30089_c: 2-N-acetyl-L-ornithine:2-oxoglutarate 5-aminotransferase | N-Acetylornithine + 2-Oxoglutarate <-> 2-Acetamido-5-oxopentanoate + L-Glutamate | cytosol | 2.6.1.11 | aph:APH_0945 | -
rxn33820_c: L-Glutamate 5-semialdehyde:NAD+ oxidoreductase | L-Glutamate5-semialdehyde + H2O + NAD <-> NADH + L-Glutamate + 2 H+ | cytosol | 1.2.1.88, 1.5.1.12 | aph:APH_0669 | -
rxn33610_c: Amino-Acid N-Acetyltransferase | Acetyl-CoA + L-Glutamate -> N-Acetyl-L-glutamate + CoA + H+ | cytosol | 2.3.1.1 | ccup:BKK81_03775 | -
rxn30332_c: ACETYLGLUTKIN-RXN | ATP + N-Acetyl-L-glutamate <-> n-acetylglutamyl-phosphate + ADP | cytosol | 2.7.2.8 | aph:APH_0422 | -
rxn38142_c: 4-Guanidinobutanamide amidohydrolase | 4-Guanidinobutanamide + H2O -> 4-Guanidinobutanoate + NH3 | cytosol | 3.5.1.4 | lagg:B0E33_10030 | -
rxn03424_c: L-erythro-4-Hydroxyglutamate:NAD+ oxidoreductase | 4-Hydroxy-L-glutamate + NADH + 2 H+ <-> L-4-Hydroxyglutamatesemialdehyde + H2O + NAD | cytosol | 1.5.1.12, 1.5.99.8 | aph:APH_0669 | -
rxn31997_c: N-Acetylputrescine:oxygen | N-Acetylputrescine + H2O + O2 -> N4-Acetylaminobutanal + NH3 + H2O2 | cytosol | 1.4.3.4 | halc:EY643_07630 | -
rxn09188_c: Proline dehydrogenase | L-Proline + FAD <-> H+ + FADH2 + 1-Pyrroline-5-carboxylate | cytosol | 1.5.99.8 | - | -
rxn00929_c: L-Proline:NAD+ 5-oxidoreductase | NAD + L-Proline <-> NADH + 2 H+ + 1-Pyrroline-5-carboxylate | cytosol | 1.5.1.2 | - | -